Results_151012_ethanol_0.25_iMM904_NADcorrected_1127_FTHFLm_g_m_n_c (tlawrence3/Tasmanian-Devil): Glycolysis / Gluconeogenesis
Organism: Saccharomyces cerevisiae S288C
6 reactions and 12 genes.
The model file names no subsystems; reactions are grouped by the subsystem or pathway that their identifiers have in BiGG, VMH, KEGG or MetaCyc, so a group may be only a fragment of its pathway.

1. Aldehyde dehydrogenase  acetylaldehyde  NAD   mitochondrial, EC 1.2.1.3, 1.2.1.5
   Acetaldehyde => Acetate  (mitochondrion)
   Genes: ALD4 [YOR374W]

2. Glycogen phosphorylase
   Glycogen => D Glucose 1 phosphate  (cytosol)
   Genes: GPH1 [YPR160W]

3. Hexokinase (D-glucose:ATP), EC 2.7.1.1, 2.7.1.2
   D_Glucose => D Glucose 6 phosphate  (cytosol)
   Genes: HXK1 [YFR053C] or HXK2 [YGL253W] or GLK1 [YCL040W]

4. Malate dehydrogenase  peroxisomal, EC 1.1.1.299, 1.1.1.37
   L_Malate <=> Oxaloacetate  (peroxisome)
   Genes: MDH3 [YDL078C]

5. Pyruvate dehydrogenase, EC 1.2.1, 1.2.1.51, 1.2.4.1
   Coenzyme_A + Pyruvate => Acetyl_CoA + CO2  (mitochondrion)
   Genes: (PDB1 [YBR221C] and PDA1 [YER178W]) and LAT1 [YNL071W] and LPD1 [YFL018C] and PDX1 [YGR193C]

6. Triose-phosphate isomerase, EC 5.3.1.1
   Dihydroxyacetone_phosphate <=> Glyceraldehyde 3 phosphate  (cytosol)
   Genes: TPI1 [YDR050C]

Genes: ALD4, GPH1, HXK1, HXK2, GLK1, MDH3, PDB1, PDA1, LAT1, LPD1, PDX1, TPI1